Cardiolipin Biosynthesis CL(14:1(11Z)/15:1(11Z)/20:1(11Z)/23:1(11Z)) (PW009876)

Organism: Saccharomyces cerevisiae S288C
Source: YMDB

Proteins:
Probable 1-acyl-sn-glycerol-3-phosphate acyltransferase (SLC1, YDL052C, P33333); Glycerol-3-phosphate O-acyltransferase 1 (GPT1, YBL011W, P32784); Glycerol-3-phosphate O-acyltransferase 2 (GPT2, YKR067W, P36148); Lysophospholipid acyltransferase (ALE1, YOR175C, Q08548); CDP-diacylglycerol--glycerol-3-phosphate 3-phosphatidyltransferase (PGS1, YCL004W, P25578); Phosphatidate cytidylyltransferase (CDS1, YBR029C, P38221); Cardiolipin synthase (CRD1, YDL142C, Q07560); Lipase 5 (TGL5, YOR081C, Q12043); Lipase 4 (TGL4, YKR089C, P36165); Phosphatidylglycerophosphatase GEP4, mitochondrial (GEP4, YHR100C, P38812); Taz1p (N1NWI7); Cld1p (N1P9W4); Mitochondrial distribution and morphology protein 35 (MDM35, YKL053C-A, O60200); Mitochondrial distribution and morphology protein 10 (MDM10, YAL010C, P18409); Maintenance of mitochondrial morphology protein 1 (MMM1, YLL006W, P41800); Mitochondrial distribution and morphology protein 34 (MDM34, YGL219C, P53083); Phosphatidate cytidylyltransferase, mitochondrial (TAM41, YGR046W, P53230); Protein UPS1, mitochondrial (UPS1, YLR193C, Q05776); Lysophosphatidic acid:oleoyl-CoA acyltransferase 1 (LOA1, YPR139C, Q06508); Mitochondrial distribution and morphology protein 12 (MDM12, YOL009C, Q92328)

Metabolites:
Coenzyme A; Glycerol 3-phosphate; Pyrophosphate; LPA(16:0/0:0); Cytidine triphosphate; Palmityl-CoA; Dihydroxyacetone phosphate; Cytidine monophosphate; NADPH; NADP; hexadec-2-enoyl-CoA; palmitoyl-CoA; hydron; water; phosphate; PA(16:0/16:1(9Z)); CL(14:1(11Z)/15:1(11Z)/20:1(11Z)/23:1(11Z)); 1-MLCL(0:0/16:0/16:0/16:0); 2-MLCL(16:0/16:0/16:0/0:0); CDP-DG(14:1(11Z)/15:1(11Z)); CDP-DG(20:1(11Z)/23:1(11Z)); PA(14:1(11Z)/15:1(11Z)); PGP(16:0/16:0); PG(16:0/16:0); Glycerone phosphate

Reactions of these enzymes among the pathway's metabolites:
1. PA(14:1(11Z)/15:1(11Z)) + Hydrogen Ion + Cytidine triphosphate => Pyrophosphate + CDP-DG(14:1(11Z)/15:1(11Z)); enzyme: Phosphatidate cytidylyltransferase (CDS1), Phosphatidate cytidylyltransferase, mitochondrial (TAM41)
2. CDP-DG(14:1(11Z)/15:1(11Z)) + Glycerol 3-phosphate => PGP(16:0/16:0) + Hydrogen Ion + Cytidine monophosphate; enzyme: CDP-diacylglycerol--glycerol-3-phosphate 3-phosphatidyltransferase (PGS1)
3. PGP(16:0/16:0) + water => phosphate + PG(16:0/16:0); enzyme: Phosphatidylglycerophosphatase GEP4, mitochondrial (GEP4)
4. PG(16:0/16:0) + CDP-DG(20:1(11Z)/23:1(11Z)) => Cytidine monophosphate + Hydrogen Ion + CL(14:1(11Z)/15:1(11Z)/20:1(11Z)/23:1(11Z)); enzyme: Cardiolipin synthase (CRD1)
5. CL(14:1(11Z)/15:1(11Z)/20:1(11Z)/23:1(11Z)) => 1-MLCL(0:0/16:0/16:0/16:0); enzyme: Cld1p (N1P9W4)
6. 2-MLCL(16:0/16:0/16:0/0:0) => CL(14:1(11Z)/15:1(11Z)/20:1(11Z)/23:1(11Z)); enzyme: Taz1p (N1NWI7)